One subsystem of AGORA2 Enterococcus faecalis UAA1014, a genome-scale metabolic model of Enterococcus faecalis UAA1014, version 2.01: 3 reactions and 2 genes.

- 2-phosphonatoglycolate(3-) + H2O → glycolate + phosphate in the cytosol. Phosphoglycolate Phosphatase (EC 3.1.3.18), encoded by U9O_RS15650.
- 2-Hydroxy-3-oxopropanoate + H+ + NADH → D-glycerate + NAD+ in the cytosol. tartronate semialdehyde reductase irreversible, encoded by U9O_RS15500.
- 2-Hydroxy-3-oxopropanoate + H+ + NADPH ⇌ D-glycerate + NADP+ in the cytosol. tartronate semialdehyde reductase, NADP (EC 1.1.1.60), encoded by U9O_RS15500.

Genes: U9O_RS15650, U9O_RS15500

Subsystem: Glyoxylate and dicarboxylate metabolism